Alanine and aspartate metabolism in Streptococcus pasteurianus 651 SPAS 0 477 18720
Subsystem of AGORA2 Streptococcus pasteurianus 651 SPAS 0 477 18720, a genome-scale metabolic model of Streptococcus pasteurianus 651 SPAS 0 477 18720, version 2.01. It holds 7 reactions and 8 genes.

- L-alanine <-> D-alanine in the cytosol. Alanine Racemase (EC 5.1.1.1), encoded by ADI20_RS04390.
- 2 D-alanine + ATP -> ADP + D-Alanyl-D-alanine + H+ + phosphate in the cytosol. D-alanine--D-alanine ligase (EC 6.3.2.4), no gene assigned.
- N(omega)-(L-Arginino)succinate <-> L-arginine + Fumarate in the cytosol. Argininosuccinate Lyase (EC 4.3.2.1), encoded by ADI20_RS01815.
- L-aspartate + ATP + L-citrulline -> AMP + N(omega)-(L-Arginino)succinate + H+ + Diphosphate in the cytosol. Argininosuccinate Synthase (EC 6.3.4.5), encoded by ADI20_RS01810.
- L-aspartate + ATP + Ammonium -> AMP + L-asparagine + H+ + Diphosphate in the cytosol. asparagine synthetase (EC 6.3.1.1), encoded by ADI20_RS04790.
- L-asparagine + H2O -> L-aspartate + Ammonium in the cytosol. L-Asparagine Amidohydrolase / Cyanoamino Acid Metabolism / Nitrogen Metabolism Ec:3.5.1.1 Ec:3.5.1.38, encoded by ADI20_RS04365.
- 2-Oxoglutarate + L-aspartate <-> L-glutamate + Oxaloacetate in the cytosol. Aspartate Transaminase (EC 2.6.1.1), encoded by ADI20_RS08875 or ADI20_RS03810 or ADI20_RS05935.